Cardiolipin Biosynthesis CL(i-15:0/i-15:0/i-18:0/a-25:0) (PW452046)

Organism: Homo sapiens
Category: Metabolic

Description
Cardiolipin (CL) is an important component of the inner mitochondrial membrane where it constitutes about 20% of the total lipid composition. It is essential for the optimal function of numerous enzymes that are involved in mitochondrial energy metabolism (Wikipedia). Cardiolipin biosynthesis occurs mainly in the mitochondria, but there also exists an alternative synthesis route for CDP-diacylglycerol that takes place in the endoplasmic reticulum. This second route may supplement this pathway. All membrane-localized enzymes are coloured dark green in the image. First, dihydroxyacetone phosphate (or glycerone phosphate) from glycolysis is used by the cytosolic enzyme glycerol-3-phosphate dehydrogenase [NAD(+)] to synthesize sn-glycerol 3-phosphate. Second, the mitochondrial outer membrane enzyme glycerol-3-phosphate acyltransferase esterifies an acyl-group to the sn-1 position of sn-glycerol 3-phosphate to form 1-acyl-sn-glycerol 3-phosphate (lysophosphatidic acid or LPA). Third, the enzyme 1-acyl-sn-glycerol-3-phosphate acyltransferase converts LPA into phosphatidic acid (PA or 1,2-diacyl-sn-glycerol 3-phosphate) by esterifying an acyl-group to the sn-2 position of the glycerol backbone. PA is then transferred to the inner mitochondrial membrane to continue cardiolipin synthesis. Fourth, magnesium-dependent phosphatidate cytidylyltransferase catalyzes the conversion of PA into CDP-diacylglycerol. Fifth, CDP-diacylglycerol--glycerol-3-phosphate 3-phosphatidyltransferase synthesizes phosphatidylglycerophosphate (PGP). Sixth, phosphatidylglycerophosphatase and protein-tyrosine phosphatase dephosphorylates PGP to form phosphatidylglycerol (PG). Last, cardiolipin synthase catalyzes the synthesis of cardiolipin by transferring a phosphatidyl group from a second CDP-diacylglycerol to PG. It requires a divalent metal cation cofactor.

Reactions among these elements
1. Dihydroxyacetone phosphate + NADH => Glycerol 3-phosphate + NAD; catalysed by Glycerol-3-phosphate dehydrogenase [NAD(+)], cytoplasmic (GPD1)
2. Isopentadecanoyl-CoA + Glycerol 3-phosphate => Coenzyme A + LysoPA(i-15:0/0:0); catalysed by Glycerol-3-phosphate acyltransferase

Proteins
Glycerol-3-phosphate dehydrogenase [NAD(+)], cytoplasmic (GPD1, P21695); 1-Acyl-sn-glycerol-3-phosphate acyltransferase epsilon (AGPAT5, Q9NUQ2); Phosphatidate cytidylyltransferase 2 (CDS2, O95674); CDP-diacylglycerol--glycerol-3-phosphate 3-phosphatidyltransferase, mitochondrial (PGS1, Q32NB8); Phosphatidylglycerophosphatase and protein-tyrosine phosphatase 1 (PTPMT1, Q8WUK0); Cardiolipin synthase (CRLS1, Q9UJA2); Glycerol-3-phosphate acyltransferase

Genes in the diagram
GPAM

Metabolites
CDP-DG(i-15:0/i-15:0); CDP-DG(i-18:0/a-25:0); Coenzyme A; Cytidine monophosphate; Cytidine triphosphate; Dihydroxyacetone phosphate; Glycerol 3-phosphate; Hydrogen Ion; Isopentadecanoyl-CoA; LysoPA(i-15:0/0:0); NAD; NADH; PA(i-15:0/i-15:0); PG(16:0/16:0); Phosphate; Pyrophosphate; Water

References
PMID 16678169, PMID 21173190, PMID 22409430, PMID 18238778